Cardiolipin Biosynthesis CL(20:5(5Z,8Z,11Z,14Z,17Z)/16:0/18:2(9Z,12Z)/18:4(6Z,9Z,12Z,15Z)) (SMP0682153)

Organism: Rattus norvegicus
Category: Metabolite Pathway / Metabolic

Summary:
Cardiolipin (CL) is an important component of the inner mitochondrial membrane where it constitutes about 20% of the total lipid composition. It is essential for the optimal function of numerous enzymes that are involved in mitochondrial energy metabolism (Wikipedia). Cardiolipin biosynthesis occurs mainly in the mitochondria, but there also exists an alternative synthesis route for CDP-diacylglycerol that takes place in the endoplasmic reticulum. This second route may supplement this pathway. All membrane-localized enzymes are coloured dark green in the image. First, dihydroxyacetone phosphate (or glycerone phosphate) from glycolysis is used by the cytosolic enzyme glycerol-3-phosphate dehydrogenase [NAD(+)] to synthesize sn-glycerol 3-phosphate. Second, the mitochondrial outer membrane enzyme glycerol-3-phosphate acyltransferase esterifies an acyl-group to the sn-1 position of sn-glycerol 3-phosphate to form 1-acyl-sn-glycerol 3-phosphate (lysophosphatidic acid or LPA). Third, the enzyme 1-acyl-sn-glycerol-3-phosphate acyltransferase converts LPA into phosphatidic acid (PA or 1,2-diacyl-sn-glycerol 3-phosphate) by esterifying an acyl-group to the sn-2 position of the glycerol backbone. PA is then transferred to the inner mitochondrial membrane to continue cardiolipin synthesis. Fourth, magnesium-dependent phosphatidate cytidylyltransferase catalyzes the conversion of PA into CDP-diacylglycerol. Fifth, CDP-diacylglycerol--glycerol-3-phosphate 3-phosphatidyltransferase synthesizes phosphatidylglycerophosphate (PGP). Sixth, phosphatidylglycerophosphatase and protein-tyrosine phosphatase dephosphorylates PGP to form phosphatidylglycerol (PG). Last, cardiolipin synthase catalyzes the synthesis of cardiolipin by transferring a phosphatidyl group from a second CDP-diacylglycerol to PG. It requires a divalent metal cation cofactor.

References:
PMID 15057822, PMID 22673903, PMID 15489334, PMID 15632090